Histidine metabolism in an organism or community that the file does not name
Subsystem of bin10.fa_assembly.RAST.mdl (vicru93/Community-scale-metabolic-modelling-in-AD), a genome-scale metabolic model of an organism or community that the file does not name. It holds 14 reactions and 9 genes.
The model file names no subsystems; reactions are grouped by the subsystem or pathway that their identifiers have in BiGG, VMH, KEGG or MetaCyc, so a group may be only a fragment of its pathway.

- H2O + H+ + 4-Imidazolone-5-propanoate => N-Formimino-L-glutamate in the cytosol. 4-imidazolone-5-propanoate amidohydrolase (EC 3.5.2.7), encoded by bin10.fa_assembly.RAST.CDS.1980_mRNA and bin10.fa_assembly.RAST.CDS.1980.
- L-Glutamate + 5-Formiminotetrahydrofolate <=> Tetrahydrofolate + N-Formimino-L-glutamate in the cytosol. 5-Formiminotetrahydrofolate:L-glutamate N-formiminotransferase (EC 2.1.2.5), encoded by bin10.fa_assembly.RAST.CDS.1981 or bin10.fa_assembly.RAST.CDS.1981.
- H+ + 4-Imidazolone-5-propanoate <=> H2O + Urocanate in the cytosol. 4,5-Dihydro-4-oxo-5-imidazolepropanoate hydro-lyase (EC 4.2.1.49), encoded by bin10.fa_assembly.RAST.CDS.1504 and bin10.fa_assembly.RAST.CDS.1504_mRNA and bin10.fa_assembly.RAST.CDS.1982 and bin10.fa_assembly.RAST.CDS.1982_mRNA.
- ATP + PRPP => Phosphoribosyl-ATP + PPi + H+ in the cytosol. 1-(5-phospho-D-ribosyl)-ATP:diphosphate phospho-alpha-D-ribosyl-transferase (EC 2.4.2.17), no gene assigned.
- H2O + Phosphoribosyl-ATP => PPi + 2 H+ + Phosphoribosyl-AMP in the cytosol. Phosphoribosyl-ATP pyrophosphohydrolase (EC 3.6.1.31), no gene assigned.
- Phosphoribosyl-AMP + H2O => phosphoribosylformiminoaicar-phosphate in the cytosol. 1-(5-phospho-D-ribosyl)-AMP 1,6-hydrolase (EC 3.5.4.19), no gene assigned.
- H+ + phosphoribosylformiminoaicar-phosphate => phosphoribulosylformimino-AICAR-phosphate in the cytosol. N-(5'-Phospho-D-ribosylformimino)-5-amino-1- (5''-phospho-D-ribosyl)-4-imidazolecarboxamide ketol-isomerase (EC 5.3.1.16), no gene assigned.
- L-Glutamine + phosphoribulosylformimino-AICAR-phosphate => D-erythro-imidazol-glycerol-phosphate + L-Glutamate + 2 H+ + AICAR in the cytosol. Imidazole-glycerol-3-phosphate synthase (EC 4.1.3.-, 4.3.2.10, 2.4.2.-), no gene assigned.
- imidazole acetol-phosphate + L-Glutamate => L-histidinol-phosphate + 2-Oxoglutarate in the cytosol. 5-Amino-2-oxopentanoate:2-oxoglutarate aminotransferase (EC 2.6.1.9), no gene assigned.
- H2O + L-histidinol-phosphate => L-Histidinol + Phosphate in the cytosol. L-Histidinol-phosphate phosphohydrolase (EC 3.1.3.15), no gene assigned.
- NAD + L-Histidinol => L-Histidinal + NADH + H+ in the cytosol. L-Histidinol:NAD+ oxidoreductase (EC 1.1.1.23), no gene assigned.
- H2O + NAD + L-Histidinal => NADH + 2 H+ + L-Histidine in the cytosol. L-Histidinal:NAD+ oxidoreductase (EC 1.1.1.23), no gene assigned.
- L-Histidine => NH3 + Urocanate in the cytosol. L-histidine ammonia-lyase (urocanate-forming) (EC 4.3.1.3), encoded by bin10.fa_assembly.RAST.CDS.1503_mRNA and bin10.fa_assembly.RAST.CDS.1503.
- D-erythro-imidazol-glycerol-phosphate => H2O + imidazole acetol-phosphate in the cytosol. D-erythro-1-(Imidazol-4-yl)glycerol 3-phosphate hydro-lyase (EC 4.2.1.19), no gene assigned.

Genes: bin10.fa_assembly.RAST.CDS.1503_mRNA, bin10.fa_assembly.RAST.CDS.1503, bin10.fa_assembly.RAST.CDS.1980_mRNA, bin10.fa_assembly.RAST.CDS.1980, bin10.fa_assembly.RAST.CDS.1504, bin10.fa_assembly.RAST.CDS.1504_mRNA, bin10.fa_assembly.RAST.CDS.1982, bin10.fa_assembly.RAST.CDS.1982_mRNA, bin10.fa_assembly.RAST.CDS.1981